A KEGG organism pathway
Organism: Corynebacterium variabile (Prokaryotes > Bacteria > Actinomycetota > Corynebacterium) (part 3 of 3)
Derived from the reference map by orthology, which does not show that the pathway is active here.

Further reactions
N-Acetyl-L-glutamate 5-semialdehyde <=> N-Acetyl-L-glutamate 5-phosphate. N-Acetyl-L-glutamate 5-semialdehyde + Orthophosphate + NADP+ <=> N-Acetyl-L-glutamate 5-phosphate + NADPH + H+ (R03443, EC 1.2.1.38). Catalysed by N-acetyl-gamma-glutamyl-phosphate reductase: argC (CVAR_1249).
sn-Glycerol 3-phosphate <=> Glycerone phosphate. sn-Glycerol 3-phosphate + NAD+ <=> Glycerone phosphate + NADH + H+ (R00842, EC 1.1.1.94). Catalysed by glycerol-3-phosphate dehydrogenase (NAD(P)+): gpsA (CVAR_1747).
sn-Glycerol 3-phosphate <=> Glycerone phosphate. sn-Glycerol 3-phosphate + NADP+ <=> Glycerone phosphate + NADPH + H+ (R00844, EC 1.1.1.94). Catalysed by glycerol-3-phosphate dehydrogenase (NAD(P)+): gpsA.
sn-Glycerol 3-phosphate <=> Glycerone phosphate. sn-Glycerol 3-phosphate + FAD <=> Glycerone phosphate + FADH2 (R00848, EC 1.1.5.3). Catalysed by glycerol-3-phosphate dehydrogenase: CVAR_0179.
D-Ribulose 5-phosphate <=> D-Xylulose 5-phosphate (R01529, EC 5.1.3.1). Catalysed by ribulose-phosphate 3-epimerase: rpe (CVAR_3043).
2-Polyprenyl-6-methoxy-1,4-benzoquinone <=> 2-Polyprenyl-3-methyl-6-methoxy-1,4-benzoquinone. 2-Polyprenyl-6-methoxy-1,4-benzoquinone + S-Adenosyl-L-methionine <=> 2-Polyprenyl-3-methyl-6-methoxy-1,4-benzoquinone + S-Adenosyl-L-homocysteine (R08774). Catalysed by demethylmenaquinone methyltransferase / 2-methoxy-6-polyprenyl-1,4-benzoquinol methylase: ubiE.
D-Fructose 6-phosphate <=> D-Fructose 1,6-bisphosphate. ATP + D-Fructose 6-phosphate <=> ADP + D-Fructose 1,6-bisphosphate (R00756, EC 2.7.1.11). Catalysed by ATP-dependent phosphofructokinase / diphosphate-dependent phosphofructokinase: pfkA (CVAR_1795).
D-Fructose 1,6-bisphosphate <=> Glycerone phosphate + D-Glyceraldehyde 3-phosphate (R01068, EC 4.1.2.13). Catalysed by fructose-bisphosphate aldolase, class II: fda (CVAR_0399).
D-Glyceraldehyde 3-phosphate <=> Glycerone phosphate (R01015, EC 5.3.1.1). Catalysed by triosephosphate isomerase (TIM): tpi (CVAR_1481).
D-Glyceraldehyde 3-phosphate <=> 3-Phospho-D-glyceroyl phosphate. D-Glyceraldehyde 3-phosphate + Orthophosphate + NAD+ <=> 3-Phospho-D-glyceroyl phosphate + NADH + H+ (R01061, EC 1.2.1.12). Catalysed by glyceraldehyde 3-phosphate dehydrogenase (phosphorylating): gapA (CVAR_1483), gapB (CVAR_1851).
D-Glyceraldehyde 3-phosphate + D-Fructose 6-phosphate <=> D-Erythrose 4-phosphate + D-Xylulose 5-phosphate. D-Fructose 6-phosphate + D-Glyceraldehyde 3-phosphate <=> D-Erythrose 4-phosphate + D-Xylulose 5-phosphate (R01067, EC 2.2.1.1). Catalysed by transketolase: tkt (CVAR_1474).
D-Glyceraldehyde 3-phosphate + Sedoheptulose 7-phosphate <=> D-Xylulose 5-phosphate + D-Ribose 5-phosphate. Sedoheptulose 7-phosphate + D-Glyceraldehyde 3-phosphate <=> D-Ribose 5-phosphate + D-Xylulose 5-phosphate (R01641, EC 2.2.1.1). Catalysed by transketolase: tkt.
D-Ribose 5-phosphate <=> 5-Phospho-alpha-D-ribose 1-diphosphate. ATP + D-Ribose 5-phosphate <=> AMP + 5-Phospho-alpha-D-ribose 1-diphosphate (R01049, EC 2.7.6.1). Catalysed by ribose-phosphate pyrophosphokinase: prsA (CVAR_2017).
D-Ribose 5-phosphate <=> D-Ribulose 5-phosphate (R01056, EC 5.3.1.6). Catalysed by ribose 5-phosphate isomerase B: rpi (CVAR_0823).
D-Glyceraldehyde 3-phosphate + Sedoheptulose 7-phosphate <=> D-Erythrose 4-phosphate + D-Fructose 6-phosphate. Sedoheptulose 7-phosphate + D-Glyceraldehyde 3-phosphate <=> D-Erythrose 4-phosphate + D-Fructose 6-phosphate (R08575, EC 2.2.1.2). Catalysed by transaldolase: tal (CVAR_1475).
D-Fructose 6-phosphate <=> D-Fructose 1,6-bisphosphate. D-Fructose 1,6-bisphosphate + H2O <=> D-Fructose 6-phosphate + Orthophosphate (R00762, EC 3.1.3.11). Catalysed by fructose-1,6-bisphosphatase II: pfkB (CVAR_1921).
D-Fructose 6-phosphate <=> D-Fructose 1,6-bisphosphate. Diphosphate + D-Fructose 6-phosphate <=> Orthophosphate + D-Fructose 1,6-bisphosphate (R00764, EC 2.7.1.90). Catalysed by ATP-dependent phosphofructokinase / diphosphate-dependent phosphofructokinase: pfkA.
L-2-Aminoadipate <=> 2-Oxoadipate. L-2-Aminoadipate + 2-Oxoglutarate <=> 2-Oxoadipate + L-Glutamate (R01939, EC 2.6.1.39). Catalysed by 2-aminoadipate transaminase: pdxR.
2-Oxoadipate <=> Glutaryl-CoA. 2-Oxoadipate + CoA + NAD+ <=> Glutaryl-CoA + CO2 + NADH + H+ (R01933, EC 1.2.1.-). Catalysed by dihydrolipoyl dehydrogenase: phdD, lpd.
Glutaryl-CoA <=> Crotonoyl-CoA. Glutaryl-CoA + Electron-transferring flavoprotein <=> Crotonoyl-CoA + Reduced electron-transferring flavoprotein + CO2 (R02488, EC 1.3.8.6). Catalysed by glutaryl-CoA dehydrogenase: gcdH (CVAR_0943).
Cephalosporin C <=> (7R)-7-(5-Carboxy-5-oxopentanoyl)aminocephalosporinate. Cephalosporin C + H2O + Oxygen <=> (7R)-7-(5-Carboxy-5-oxopentanoyl)aminocephalosporinate + Ammonia + Hydrogen peroxide (R07400, EC 1.4.3.3). Catalysed by D-amino-acid oxidase: CVAR_2656.
Indole <=> L-Tryptophan. L-Serine + Indole <=> L-Tryptophan + H2O (R00674, EC 4.2.1.20). Catalysed by tryptophan synthase alpha chain: trpA; tryptophan synthase beta chain: trpB.
Propanoyl-CoA <=> (S)-Methylmalonyl-CoA. ATP + Propanoyl-CoA + HCO3- <=> ADP + Orthophosphate + (S)-Methylmalonyl-CoA (R01859, EC 6.4.1.3). Catalysed by propionyl-CoA carboxylase beta subunit: accD2 (CVAR_2517); acetyl-CoA/propionyl-CoA/long-chain acyl-CoA carboxylase, biotin carboxylase, biotin carboxyl carrier protein: accBC3, accBC1, accBC2; propionyl-CoA/long-chain acyl-CoA carboxylase carboxyl transferase subunit: accD1 (CVAR_2204).
Prephenate <=> 3-(4-Hydroxyphenyl)pyruvate. Prephenate + NAD+ <=> 3-(4-Hydroxyphenyl)pyruvate + CO2 + NADH + H+ (R01728, EC 1.3.1.12). Catalysed by prephenate dehydrogenase: tyrA (CVAR_2555).
Isocitrate <=> Oxalosuccinate. Isocitrate + NADP+ <=> Oxalosuccinate + NADPH + H+ (R01899, EC 1.1.1.42). Catalysed by isocitrate dehydrogenase: icd (CVAR_2249).
Oxalosuccinate <=> 2-Oxoglutarate. Oxalosuccinate <=> 2-Oxoglutarate + CO2 (R00268, EC 1.1.1.42). Catalysed by isocitrate dehydrogenase: icd.
(S)-Malate <=> Oxaloacetate. (S)-Malate + Quinone <=> Oxaloacetate + Hydroquinone (R00361, EC 1.1.5.4). Catalysed by malate dehydrogenase (quinone): mqo (CVAR_1651).
(S)-Malate <=> Fumarate. (S)-Malate <=> Fumarate + H2O (R01082, EC 4.2.1.2). Catalysed by fumarate hydratase, class II: fum (CVAR_1922).
alpha-D-Glucose 6-phosphate <=> beta-D-Glucose 6-phosphate (R02739, EC 5.3.1.9). Catalysed by glucose-6-phosphate isomerase: pgi (CVAR_0678).
beta-D-Glucose 6-phosphate <=> D-Glucono-1,5-lactone 6-phosphate. beta-D-Glucose 6-phosphate + NADP+ <=> D-Glucono-1,5-lactone 6-phosphate + NADPH + H+ (R02736, EC 1.1.1.363, 1.1.1.49). Catalysed by glucose-6-phosphate 1-dehydrogenase: CVAR_1476.
D-Glucono-1,5-lactone 6-phosphate <=> 6-Phospho-D-gluconate. D-Glucono-1,5-lactone 6-phosphate + H2O <=> 6-Phospho-D-gluconate (R02035, EC 3.1.1.31). Catalysed by 6-phosphogluconolactonase: pgl (CVAR_1478).
6-Phospho-D-gluconate <=> D-Ribulose 5-phosphate. 6-Phospho-D-gluconate + NADP+ <=> D-Ribulose 5-phosphate + CO2 + NADPH + H+ (R01528, EC 1.1.1.44). Catalysed by 6-phosphogluconate dehydrogenase: gnd (CVAR_1307).
6-Phospho-D-gluconate <=> D-Ribulose 5-phosphate. 6-Phospho-D-gluconate + NAD+ <=> D-Ribulose 5-phosphate + CO2 + NADH + H+ (R10221, EC 1.1.1.343). Catalysed by 6-phosphogluconate dehydrogenase: gnd.
beta-D-Glucose 6-phosphate <=> D-Glucono-1,5-lactone 6-phosphate. beta-D-Glucose 6-phosphate + NAD+ <=> D-Glucono-1,5-lactone 6-phosphate + NADH + H+ (R10907, EC 1.1.1.363). Catalysed by glucose-6-phosphate 1-dehydrogenase: CVAR_1476.
alpha-D-Glucose 6-phosphate <=> beta-D-Fructose 6-phosphate (R02740, EC 5.3.1.9). Catalysed by glucose-6-phosphate isomerase: pgi.
alpha-D-Glucose 6-phosphate <=> D-Fructose 6-phosphate (R13199, EC 5.3.1.9). Catalysed by glucose-6-phosphate isomerase: pgi.
D-Glucose 6-phosphate <=> D-Glucose. ATP + D-Glucose <=> ADP + D-Glucose 6-phosphate (R00299, EC 2.7.1.2). Catalysed by glucokinase: glk (CVAR_1140).
D-Gluconic acid <=> 6-Phospho-D-gluconate. ATP + D-Gluconic acid <=> ADP + 6-Phospho-D-gluconate (R01737, EC 2.7.1.12). Catalysed by gluconokinase: CVAR_0583, CVAR_2949, gntK (CVAR_2950).
D-Glucose 6-phosphate <=> D-Fructose 6-phosphate (R00771, EC 5.3.1.9). Catalysed by glucose-6-phosphate isomerase: pgi.
D-Glucose 6-phosphate <=> 1D-myo-Inositol 3-phosphate (R07324, EC 5.5.1.4). Catalysed by myo-inositol-1-phosphate synthase: ino (CVAR_3002).
1D-myo-Inositol 3-phosphate <=> myo-Inositol. 1D-myo-Inositol 3-phosphate + H2O <=> myo-Inositol + Orthophosphate (R01187, EC 3.1.3.25). Catalysed by myo-inositol-1(or 4)-monophosphatase: impA (CVAR_1206), CVAR_1578.
alpha,alpha-Trehalose <=> D-Glucose. alpha,alpha-Trehalose + Orthophosphate <=> D-Glucose + beta-D-Glucose 1-phosphate (R02727, EC 2.4.1.64). Catalysed by alpha,alpha-trehalose phosphorylase: CVAR_2764.
L-Homoserine <=> O-Succinyl-L-homoserine. Succinyl-CoA + L-Homoserine <=> CoA + O-Succinyl-L-homoserine (R01777, EC 2.3.1.46). Catalysed by homoserine O-acetyltransferase/O-succinyltransferase: CVAR_1331, metX (CVAR_2251).
O-Succinyl-L-homoserine <=> Succinate + L-Cystathionine. O-Succinyl-L-homoserine + L-Cysteine <=> L-Cystathionine + Succinate (R03260, EC 2.5.1.48). Catalysed by cystathionine gamma-synthase: metB (CVAR_0151).
Succinate <=> Fumarate. Quinone + Succinate <=> Hydroquinone + Fumarate (R02164, EC 1.3.5.1). Catalysed by succinate dehydrogenase flavoprotein subunit: sdhA (CVAR_2762); succinate dehydrogenase iron-sulfur subunit: sdhB (CVAR_2761); succinate dehydrogenase cytochrome b subunit: CVAR_2763.
Succinate <=> Succinyl-CoA. Succinyl-CoA + Acetate <=> Acetyl-CoA + Succinate (R10343, EC 2.8.3.18). Catalysed by succinyl-CoA:acetate CoA-transferase: cat1 (CVAR_0586), cat2 (CVAR_0587).
L-Threonine <=> 2-Oxobutanoate. L-Threonine <=> 2-Oxobutanoate + Ammonia (R00996, EC 4.3.1.19). Catalysed by threonine dehydratase: ilvA.
beta-Citronellol <=> (R)-(+)-Citronellal. beta-Citronellol + NAD+ <=> (R)-(+)-Citronellal + NADH + H+ (R10125, EC 1.1.1.-). Catalysed by citronellol/citronellal dehydrogenase: CVAR_2246.
Fe-coproporphyrin III <=> Coproporphyrin III. Fe-coproporphyrin III + 2 H+ <=> Coproporphyrin III + Fe2+ (R11329, EC 4.99.1.9). Catalysed by protoporphyrin/coproporphyrin ferrochelatase: hemH2, hemH1.
Aminofructose 6-phosphate <=> Iminoerythrose 4-phosphate. Aminofructose 6-phosphate + D-Ribose 5-phosphate <=> Iminoerythrose 4-phosphate + Sedoheptulose 7-phosphate (R06590, EC 2.2.1.1). Catalysed by transketolase: tkt.
AMP <=> ADP. ATP + AMP <=> 2 ADP (R00127, EC 2.7.4.3). Catalysed by adenylate kinase: adk (CVAR_2333).
IMP <=> 1-(5'-Phosphoribosyl)-5-formamido-4-imidazolecarboxamide. IMP + H2O <=> 1-(5'-Phosphoribosyl)-5-formamido-4-imidazolecarboxamide (R01127, EC 3.5.4.10). Catalysed by phosphoribosylaminoimidazolecarboxamide formyltransferase / IMP cyclohydrolase: CVAR_2102.
IMP <=> Xanthosine 5'-phosphate. IMP + NAD+ + H2O <=> Xanthosine 5'-phosphate + NADH + H+ (R01130, EC 1.1.1.205). Catalysed by IMP dehydrogenase: CVAR_2285, guaB (CVAR_2286).
Xanthosine <=> Xanthine. Xanthosine + H2O <=> Xanthine + D-Ribose (R02143, EC 3.2.2.1). Catalysed by purine nucleosidase: CVAR_0416.
Xanthosine <=> Xanthine. Xanthosine + Orthophosphate <=> Xanthine + alpha-D-Ribose 1-phosphate (R02297, EC 2.4.2.1). Catalysed by purine-nucleoside phosphorylase: deoD (CVAR_2212).
Sulfate <=> Adenylyl sulfate. ATP + Sulfate <=> Diphosphate + Adenylyl sulfate (R00529, EC 2.7.7.4). Catalysed by sulfate adenylyltransferase subunit 1: cysN (CVAR_0452); sulfate adenylyltransferase subunit 2: cysD (CVAR_0451).
L-Asparagine <=> L-Aspartate. ATP + L-Aspartate + L-Glutamine + H2O <=> AMP + Diphosphate + L-Asparagine + L-Glutamate (R00578, EC 6.3.5.4). Catalysed by asparagine synthase (glutamine-hydrolysing): ltsA (CVAR_1128).
(S)-Lactate <=> Pyruvate. (S)-Lactate + NAD+ <=> Pyruvate + NADH + H+ (R00703, EC 1.1.1.27). Catalysed by L-lactate dehydrogenase: ldh (CVAR_2864).
Ethanol <=> Acetaldehyde. Ethanol + NADP+ <=> Acetaldehyde + NADPH + H+ (R00746, EC 1.1.1.2). Catalysed by alcohol dehydrogenase (NADP+): adhA4 (CVAR_1117).
Ethanol <=> Acetaldehyde. Ethanol + NAD+ <=> Acetaldehyde + NADH + H+ (R00754, EC 1.1.1.1). Catalysed by alcohol dehydrogenase, propanol-preferring: adhA1 (CVAR_0155), adhA2 (CVAR_0791).
5-Phosphoribosylamine <=> 5-Phospho-alpha-D-ribose 1-diphosphate. 5-Phosphoribosylamine + Diphosphate + L-Glutamate <=> L-Glutamine + 5-Phospho-alpha-D-ribose 1-diphosphate + H2O (R01072, EC 2.4.2.14). Catalysed by amidophosphoribosyltransferase: purF (CVAR_2341).
L-Leucine <=> 4-Methyl-2-oxopentanoate. L-Leucine + 2-Oxoglutarate <=> 4-Methyl-2-oxopentanoate + L-Glutamate (R01090, EC 2.6.1.42). Catalysed by branched-chain amino acid aminotransferase: ilvE.
Butanoyl-CoA <=> Crotonoyl-CoA. Butanoyl-CoA + FAD <=> FADH2 + Crotonoyl-CoA (R01175, EC 1.3.3.6, 1.3.8.7). Catalysed by acyl-CoA oxidase: acx; acyl-CoA dehydrogenase: fadE3 (CVAR_0420), fadE2 (CVAR_0504).
alpha-D-Glucose <=> beta-D-Glucose (R01602, EC 5.1.3.3). Catalysed by aldose 1-epimerase: CVAR_1259.
beta-D-Glucose <=> beta-D-Glucose 6-phosphate. ATP + beta-D-Glucose <=> ADP + beta-D-Glucose 6-phosphate (R01600, EC 2.7.1.2). Catalysed by glucokinase: glk.
beta-D-Glucose <=> beta-D-Glucose 6-phosphate. Polyphosphate + beta-D-Glucose <=> Polyphosphate + beta-D-Glucose 6-phosphate (R02187, EC 2.7.1.63). Catalysed by polyphosphate glucokinase: ppgK (CVAR_1579).
Apo-[acyl-carrier protein] <=> Acyl-carrier protein. CoA + Apo-[acyl-carrier protein] <=> Adenosine 3',5'-bisphosphate + Acyl-carrier protein (R01625, EC 2.7.8.7). Catalysed by holo-[acyl-carrier protein] synthase: acpS (CVAR_2515); enterobactin synthetase component D / holo-[acyl-carrier protein] synthase: CVAR_1638.
alpha-D-Glucose <=> alpha-D-Glucose 6-phosphate. ATP + alpha-D-Glucose <=> ADP + alpha-D-Glucose 6-phosphate (R01786, EC 2.7.1.2). Catalysed by glucokinase: glk.
(S)-3-Hydroxybutanoyl-CoA <=> Acetoacetyl-CoA. (S)-3-Hydroxybutanoyl-CoA + NAD+ <=> Acetoacetyl-CoA + NADH + H+ (R01975, EC 1.1.1.35). Catalysed by 3-hydroxyacyl-CoA dehydrogenase: fadB4 (CVAR_1037); 3-hydroxyacyl-CoA dehydrogenase / enoyl-CoA hydratase / 3-hydroxybutyryl-CoA epimerase: fadB1 (CVAR_0287).
alpha-D-Glucose <=> alpha-D-Glucose 6-phosphate. Polyphosphate + alpha-D-Glucose <=> Polyphosphate + alpha-D-Glucose 6-phosphate (R02189, EC 2.7.1.63). Catalysed by polyphosphate glucokinase: ppgK.
N-Acetylornithine <=> N-Acetyl-L-glutamate 5-semialdehyde. N-Acetylornithine + 2-Oxoglutarate <=> N-Acetyl-L-glutamate 5-semialdehyde + L-Glutamate (R02283, EC 2.6.1.11). Catalysed by acetylornithine/N-succinyldiaminopimelate aminotransferase: CVAR_1252.
Prunasin <=> Mandelonitrile. Prunasin + H2O <=> Mandelonitrile + D-Glucose (R02558, EC 3.2.1.21). Catalysed by beta-glucosidase: bglB.
(R,R)-Butane-2,3-diol <=> (R)-Acetoin. (R,R)-Butane-2,3-diol + NAD+ <=> (R)-Acetoin + NADH + H+ (R02946, EC 1.1.1.4). Catalysed by (R,R)-butanediol dehydrogenase / meso-butanediol dehydrogenase / diacetyl reductase: CVAR_1004, CVAR_1756.
Prunasin <=> Amygdalin. Prunasin + D-Glucose <=> Amygdalin + H2O (R02985, EC 3.2.1.21). Catalysed by beta-glucosidase: bglB.
(S)-3-Hydroxybutanoyl-CoA <=> Crotonoyl-CoA. (S)-3-Hydroxybutanoyl-CoA <=> Crotonoyl-CoA + H2O (R03026, EC 4.2.1.17). Catalysed by enoyl-CoA hydratase: echA3 (CVAR_3049); 3-hydroxyacyl-CoA dehydrogenase / enoyl-CoA hydratase / 3-hydroxybutyryl-CoA epimerase: fadB1.
(S)-2-Methylbutanoyl-CoA <=> 2-Methylbut-2-enoyl-CoA. (S)-2-Methylbutanoyl-CoA + Acceptor <=> 2-Methylbut-2-enoyl-CoA + Reduced acceptor (R03172, EC 1.3.8.5, 1.3.8.7). Catalysed by acyl-CoA dehydrogenase: fadE3, fadE2; short-chain 2-methylacyl-CoA dehydrogenase: CVAR_2090.
5-Phosphoribosylamine <=> 5'-Phosphoribosylglycinamide. ATP + 5-Phosphoribosylamine + Glycine <=> ADP + Orthophosphate + 5'-Phosphoribosylglycinamide (R04144, EC 6.3.4.13). Catalysed by phosphoribosylamine---glycine ligase: CVAR_0543.
5'-Phosphoribosylglycinamide <=> 5'-Phosphoribosyl-N-formylglycinamide. 10-Formyltetrahydrofolate + 5'-Phosphoribosylglycinamide <=> Tetrahydrofolate + 5'-Phosphoribosyl-N-formylglycinamide (R04325, EC 2.1.2.2). Catalysed by phosphoribosylglycinamide formyltransferase 1: purN (CVAR_2103).
5'-Phosphoribosyl-N-formylglycinamide <=> 2-(Formamido)-N1-(5'-phosphoribosyl)acetamidine. ATP + 5'-Phosphoribosyl-N-formylglycinamide + L-Glutamine + H2O <=> ADP + Orthophosphate + 2-(Formamido)-N1-(5'-phosphoribosyl)acetamidine + L-Glutamate (R04463, EC 6.3.5.3). Catalysed by phosphoribosylformylglycinamidine synthase subunit PurS: CVAR_0564; phosphoribosylformylglycinamidine synthase subunit PurQ / glutaminase: purQ; phosphoribosylformylglycinamidine synthase subunit PurL: purL (CVAR_0566).
2-(Formamido)-N1-(5'-phosphoribosyl)acetamidine <=> Aminoimidazole ribotide. ATP + 2-(Formamido)-N1-(5'-phosphoribosyl)acetamidine <=> ADP + Orthophosphate + Aminoimidazole ribotide (R04208, EC 6.3.3.1). Catalysed by phosphoribosylformylglycinamidine cyclo-ligase: purM (CVAR_0571).
Aminoimidazole ribotide <=> 5-Carboxyamino-1-(5-phospho-D-ribosyl)imidazole. ATP + Aminoimidazole ribotide + HCO3- <=> ADP + Orthophosphate + 5-Carboxyamino-1-(5-phospho-D-ribosyl)imidazole (R07404, EC 6.3.4.18). Catalysed by 5-(carboxyamino)imidazole ribonucleotide synthase: CVAR_2201.
5-Carboxyamino-1-(5-phospho-D-ribosyl)imidazole <=> 1-(5-Phospho-D-ribosyl)-5-amino-4-imidazolecarboxylate (R07405, EC 5.4.99.18). Catalysed by 5-(carboxyamino)imidazole ribonucleotide mutase: purE (CVAR_2200).
1-(5-Phospho-D-ribosyl)-5-amino-4-imidazolecarboxylate <=> 1-(5'-Phosphoribosyl)-5-amino-4-(N-succinocarboxamide)-imidazole. ATP + 1-(5-Phospho-D-ribosyl)-5-amino-4-imidazolecarboxylate + L-Aspartate <=> ADP + Orthophosphate + 1-(5'-Phosphoribosyl)-5-amino-4-(N-succinocarboxamide)-imidazole (R04591, EC 6.3.2.6). Catalysed by phosphoribosylaminoimidazole-succinocarboxamide synthase: purC (CVAR_0561).
1-(5'-Phosphoribosyl)-5-amino-4-(N-succinocarboxamide)-imidazole <=> 1-(5'-Phosphoribosyl)-5-amino-4-imidazolecarboxamide. 1-(5'-Phosphoribosyl)-5-amino-4-(N-succinocarboxamide)-imidazole <=> Fumarate + 1-(5'-Phosphoribosyl)-5-amino-4-imidazolecarboxamide (R04559, EC 4.3.2.2). Catalysed by adenylosuccinate lyase: purB (CVAR_0549).
1-(5'-Phosphoribosyl)-5-amino-4-imidazolecarboxamide <=> 1-(5'-Phosphoribosyl)-5-formamido-4-imidazolecarboxamide. 10-Formyltetrahydrofolate + 1-(5'-Phosphoribosyl)-5-amino-4-imidazolecarboxamide <=> Tetrahydrofolate + 1-(5'-Phosphoribosyl)-5-formamido-4-imidazolecarboxamide (R04560, EC 2.1.2.3). Catalysed by phosphoribosylaminoimidazolecarboxamide formyltransferase / IMP cyclohydrolase: CVAR_2102.
5'-Phosphoribosylglycinamide <=> 5'-Phosphoribosyl-N-formylglycinamide. Formate + ATP + 5'-Phosphoribosylglycinamide <=> ADP + Orthophosphate + 5'-Phosphoribosyl-N-formylglycinamide (R06974, EC 6.3.1.21). Catalysed by phosphoribosylglycinamide formyltransferase 2: purT (CVAR_0437).
(2S,3S)-3-Hydroxy-2-methylbutanoyl-CoA <=> 2-Methylacetoacetyl-CoA. (2S,3S)-3-Hydroxy-2-methylbutanoyl-CoA + NAD+ <=> 2-Methylacetoacetyl-CoA + NADH + H+ (R04203, EC 1.1.1.35). Catalysed by 3-hydroxyacyl-CoA dehydrogenase: fadB4; 3-hydroxyacyl-CoA dehydrogenase / enoyl-CoA hydratase / 3-hydroxybutyryl-CoA epimerase: fadB1.
(2S,3S)-3-Hydroxy-2-methylbutanoyl-CoA <=> 2-Methylbut-2-enoyl-CoA. (2S,3S)-3-Hydroxy-2-methylbutanoyl-CoA <=> 2-Methylbut-2-enoyl-CoA + H2O (R04204, EC 4.2.1.17). Catalysed by enoyl-CoA hydratase: echA3; 3-hydroxyacyl-CoA dehydrogenase / enoyl-CoA hydratase / 3-hydroxybutyryl-CoA epimerase: fadB1.
2-Octaprenyl-6-methoxy-1,4-benzoquinone <=> 2-Octaprenyl-3-methyl-6-methoxy-1,4-benzoquinone. 2-Octaprenyl-6-methoxy-1,4-benzoquinone + S-Adenosyl-L-methionine <=> 2-Octaprenyl-3-methyl-6-methoxy-1,4-benzoquinone + S-Adenosyl-L-homocysteine (R04990). Catalysed by demethylmenaquinone methyltransferase / 2-methoxy-6-polyprenyl-1,4-benzoquinol methylase: ubiE.
meso-2,3-Butanediol <=> (S)-Acetoin. meso-2,3-Butanediol + NAD+ <=> (S)-Acetoin + NADH + H+ (R10504, EC 1.1.1.-). Catalysed by (R,R)-butanediol dehydrogenase / meso-butanediol dehydrogenase / diacetyl reductase: CVAR_1004, CVAR_1756.
Very-long-chain acyl-CoA <=> Very-long-chain alpha-carboxyacyl-CoA. ATP + Very-long-chain acyl-CoA + HCO3- <=> ADP + Orthophosphate + Very-long-chain alpha-carboxyacyl-CoA (R13256, EC 6.4.1.-). Catalysed by acetyl-CoA/propionyl-CoA/long-chain acyl-CoA carboxylase, biotin carboxylase, biotin carboxyl carrier protein: accBC3, accBC1, accBC2; long-chain acyl-CoA carboxylase carboxyl transferase subunit: accD3 (CVAR_0255); propionyl-CoA/long-chain acyl-CoA carboxylase carboxyl transferase subunit: accD1.
Meromycolic acid <=> Meromycoloyl-[acp Pks13]. ATP + Meromycolic acid + Acyl-carrier protein <=> AMP + Diphosphate + Meromycoloyl-[acp Pks13] (R13274, EC 6.2.1.-). Catalysed by fatty acyl-AMP ligase FadD32: fadD1 (CVAR_0253).
Trehalose mycolic-beta-ketoester <=> Trehalose monomycolate. Trehalose monomycolate + NADP+ <=> Trehalose mycolic-beta-ketoester + NADPH + H+ (R13276). Catalysed by mycolic acid reductase: cmrA (CVAR_0796).
Trehalose monomycolate <=> Trehalose dimycolate + alpha,alpha-Trehalose. 2 Trehalose monomycolate <=> alpha,alpha-Trehalose + Trehalose dimycolate (R13277, EC 2.3.1.122). Catalysed by diacylglycerol O-acyltransferase / trehalose O-mycolyltransferase / mycolyltransferase Ag85: cmtC, CVAR_2771.
Links Sinigrin and Sinigrin-6-phosphate. Sinigrin + Protein N(pi)-phospho-L-histidine <=> Sinigrin-6-phosphate + Protein histidine (R13791, EC 2.7.1.-). Catalysed by beta-glucoside PTS system EIICBA component: ptsG (CVAR_1231).
UDP-glucose <=> D-Glucose 1-phosphate. UTP + D-Glucose 1-phosphate <=> Diphosphate + UDP-glucose (R00289, EC 2.7.7.9). Catalysed by UTP--glucose-1-phosphate uridylyltransferase: CVAR_2068.
Sucrose <=> D-Fructose. Sucrose + H2O <=> D-Fructose + D-Glucose (R00801, EC 3.2.1.20, 3.2.1.26). Catalysed by alpha-glucosidase: CVAR_0686; beta-fructofuranosidase: scrB (CVAR_1864).
UDP-glucose <=> alpha,alpha'-Trehalose 6-phosphate. UDP-glucose + alpha-D-Glucose 6-phosphate <=> UDP + alpha,alpha'-Trehalose 6-phosphate (R02737, EC 2.4.1.15). Catalysed by trehalose 6-phosphate synthase: otsA (CVAR_0527).
alpha,alpha'-Trehalose 6-phosphate <=> alpha,alpha-Trehalose. alpha,alpha'-Trehalose 6-phosphate + H2O <=> alpha,alpha-Trehalose + Orthophosphate (R02778, EC 3.1.3.12). Catalysed by trehalose 6-phosphate phosphatase: otsB (CVAR_0526).
Enzyme N6-(dihydrolipoyl)lysine + NAD+ <=> Enzyme N6-(lipoyl)lysine + NADH + H+ (R07618, EC 1.8.1.4). Catalysed by dihydrolipoyl dehydrogenase: phdD, lpd.

Other genes on the map
CVAR_2848: L-lysine 6-monooxygenase [K10531; EC 1.14.13.195, 1.14.13.196]
pks13 (CVAR_0254): polyketide synthase [K12437]

This pathway is Biosynthesis of secondary metabolites - Corynebacterium variabile.
KEGG pathway cva01110

Modules complete in this genome
Valine/isoleucine biosynthesis, pyruvate => valine / 2-oxobutanoate => isoleucine (M00019)
Cysteine biosynthesis, serine => cysteine (M00021)
C10-C20 isoprenoid biosynthesis, bacteria (M00364)
C10-C20 isoprenoid biosynthesis, archaea (M00365)
Histidine biosynthesis, PRPP => histidine (M00026)
Glyoxylate cycle (M00012)
Pantothenate biosynthesis, valine/L-aspartate => pantothenate (M00119)
Threonine biosynthesis, aspartate => homoserine => threonine (M00018)
C5 isoprenoid biosynthesis, mevalonate pathway (M00095)
Leucine biosynthesis, 2-oxoisovalerate => 2-oxoisocaproate (M00432)
Siroheme biosynthesis, glutamyl-tRNA => siroheme (M00846)
dTDP-L-Rha biosynthesis, Glc-1P => dTDP-L-Rha (M00793)

Related pathways
Glycolysis / Gluconeogenesis; Citrate cycle (TCA cycle); Pentose phosphate pathway; Ascorbate and aldarate metabolism; Ubiquinone and other terpenoid-quinone biosynthesis; Arginine biosynthesis; Purine metabolism; Alanine, aspartate and glutamate metabolism; Glycine, serine and threonine metabolism; Monobactam biosynthesis; Cysteine and methionine metabolism; Valine, leucine and isoleucine degradation; Valine, leucine and isoleucine biosynthesis; Lysine biosynthesis; Carbapenem biosynthesis; Histidine metabolism; Tryptophan metabolism; Phenylalanine, tyrosine and tryptophan biosynthesis; Novobiocin biosynthesis; Cyanoamino acid metabolism; Starch and sucrose metabolism; Streptomycin biosynthesis; Polyketide sugar unit biosynthesis; Acarbose and validamycin biosynthesis; Glycerophospholipid metabolism; alpha-Linolenic acid metabolism; Glyoxylate and dicarboxylate metabolism; Butanoate metabolism; Riboflavin metabolism; Pantothenate and CoA biosynthesis; Porphyrin metabolism; Terpenoid backbone biosynthesis; Carotenoid biosynthesis; Biosynthesis of various plant secondary metabolites; Biosynthesis of siderophore group nonribosomal peptides; Biosynthesis of type II polyketide products
